Streptomycin biosynthesis in Lactobacillus helveticus
Subsystem of Lactobacillus helveticus strain 459_LHEL (Tjmoutinho/Lactobacillus), a genome-scale metabolic model of Lactobacillus helveticus. It holds 5 reactions and 6 genes.
The model file names no subsystems; reactions are grouped by the subsystem or pathway that their identifiers have in BiGG, VMH, KEGG or MetaCyc, so a group may be only a fragment of its pathway.

- Glucose-1-phosphate + TTP <-> PPi + dTDPglucose in the cytosol. dTTP:alpha-D-glucose-1-phosphate thymidylyltransferase (EC 2.7.7.24), encoded by 1587_._24_._peg_._247.
- dTDPglucose -> H2O + dTDP-4-oxo-6-deoxy-D-glucose in the cytosol. dTDPglucose 4,6-hydro-lyase (EC 4.2.1.46), encoded by 1587_._24_._peg_._246.
- dTDP-4-oxo-6-deoxy-D-glucose <-> dTDP-4-oxo-L-rhamnose in the cytosol. dTDP-4-dehydro-6-deoxy-D-glucose 3,5-epimerase (EC 5.1.3.13), encoded by 1587_._24_._peg_._248.
- NADP + dTDP-rhamnose <-> NADPH + H+ + dTDP-4-oxo-L-rhamnose in the cytosol. dTDP-6-deoxy-L-mannose:NADP+ 4-oxidoreductase (EC 1.1.1.133), encoded by 1587_._24_._peg_._249 or 1587_._24_._peg_._249.
- ATP + Streptomycin <-> ADP + Streptomycin 6-phosphate in the cytosol. ATP:streptomycin 6-phosphotransferase (EC 2.7.1.72), encoded by 1587_._24_._peg_._884 or 1587_._24_._peg_._885.